One subsystem of KBase model GCF_001908775.1, a genome-scale metabolic model of Xanthomonas hortorum pv. gardneri: 12 reactions and 18 genes.
The model file names no subsystems; reactions are grouped by the subsystem or pathway that their identifiers have in BiGG, VMH, KEGG or MetaCyc, so a group may be only a fragment of its pathway.

reaction | equation | compartment | EC | gene rule | PMID
(3R)-3-Hydroxybutanoyl-CoA hydro-lyase | (R)-3-Hydroxybutanoyl-CoA ⇌ H2O + Crotonyl-CoA | cytosol | 4.2.1.55 | BI317_RS15285 | -
isocitrate glyoxylate-lyase (succinate-forming) | Isocitrate ⇌ Succinate + Glyoxalate | cytosol | 4.1.3.1 | BI317_RS23495 | -
Glycolate:NADP+ oxidoreductase | NADP + Glycolate ⇌ NADPH + Glyoxalate + H+ | cytosol | 1.1.1.26, 1.1.1.79 | BI317_RS09025 | -
Glycolate:NAD+ oxidoreductase | NAD + Glycolate ⇌ NADH + Glyoxalate + H+ | cytosol | 1.1.1.26, 1.1.1.29, 1.1.99.14 | BI317_RS09025 | -
aldehyde dehydrogenase (glyoxylate, NAD) | H2O + NAD + Glyoxalate ⇌ NADH + 2 H+ + Oxalate | cytosol | - | BI317_RS00925 and BI317_RS05230 | -
4-hydroxy-2-oxoglutarate glyoxylate-lyase (pyruvate-forming) | 4-Hydroxy-2-oxoglutarate ⇌ Pyruvate + Glyoxalate | cytosol | 4.1.3.16, 4.1.3.42 | BI317_RS11950 | -
(R)-3-Hydroxybutanoyl-CoA:NADP+ oxidoreductase | NADP + (R)-3-Hydroxybutanoyl-CoA ⇌ NADPH + H+ + Acetoacetyl-CoA | cytosol | 1.1.1.36 | BI317_RS19535 and BI317_RS10840 and BI317_RS00525 | -
hydrogen-peroxide:hydrogen-peroxide oxidoreductase | 2 H2O2 → 2 H2O + O2 | cytosol | 1.11.1.21, 1.11.1.6 | BI317_RS02520 and BI317_RS02735 and BI317_RS07045 and BI317_RS07570 | -
10-Formyltetrahydrofolate amidohydrolase | H2O + 10-Formyltetrahydrofolate → Formate + H+ + Tetrahydrofolate | cytosol | 3.5.1.10 | BI317_RS22335 | -
Formate:NAD+ oxidoreductase | NAD + Formate → NADH + CO2 | cytosol | 1.17.1.9, 1.2.1.2 | BI317_RS10530 or BI317_RS10525 | -
2-Phosphoglycolate phosphohydrolase | H2O + 2-Phosphoglycolate → Phosphate + Glycolate | cytosol | 3.1.3.18 | BI317_RS18820 and BI317_RS03970 | -
glycolaldehyde:NAD+ oxidoreductase | H2O + NAD + Glycolaldehyde → NADH + 2 H+ + Glycolate | cytosol | 1.2.1.21 | - | -

Subsystem: Glyoxylate and dicarboxylate metabolism